One subsystem of AGORA2 Streptococcus thermophilus CNRZ1066, a genome-scale metabolic model of Streptococcus thermophilus CNRZ1066, version 2.01: 3 reactions and 3 genes.

1. CMP-N-acetylneuraminate:alpha-N-acetylneuraminyl-2,3-beta-D-galactoside alpha-2,8-N-acetylneuraminyltransferase
   CMP-N-acetyl-beta-neuraminate(2-) + alpha-N-acetylneuraminosyl-(2->3)-beta-D-galactosyl-(1->4)-beta-D-glucosylceramide(1-) <=> CMP + GD3 + proton  (cytosol)
   Genes: STR_RS05755

2. CMP-N-acetylneuraminate:alpha-N-acetylneuraminyl-2,3-beta-D-galactoside alpha-2,8-N-acetylneuraminyltransferase
   alpha-N-Acetylneuraminyl-2,3-beta-D-galactosyl-R + CMP-N-acetyl-beta-neuraminate(2-) <=> alpha-N-Acetylneuraminyl-2,8-alpha-N-acetylneuraminyl-2,3-beta-D- galactosyl-R + CMP + proton  (cytosol)
   Genes: STR_RS05755

3. D-Galactosyl-N-acetyl-D-galactosaminyl-(N-acetylneuraminyl)-D- galactosyl-D-glucosylceramide galactohydrolase
   ganglioside GM1 + Water <=> N-Acetyl-D-galactosaminyl-1,4-beta-N-acetylneuraminyl-2,3-alpha-D- galactosyl-1,4-beta-D-glucosylceramide + D-Galactose  (cytosol)
   Genes: H0506_RS06345 or STR_RS06575

Genes: STR_RS05755, H0506_RS06345, STR_RS06575

Subsystem: N-glycan degradation